Lactobacillus aviarius strain UMNLAv8 (Tjmoutinho/Lactobacillus): Fatty acid biosynthesis
Organism: Ligilactobacillus aviarius
18 reactions and 5 genes.
The model file names no subsystems; reactions are grouped by the subsystem or pathway that their identifiers have in BiGG, VMH, KEGG or MetaCyc, so a group may be only a fragment of its pathway.

1. Dodecanoyl-[acyl-carrier protein]:malonyl-CoA C-acyltransferase(decarboxylating, oxoacyl- and enoyl-reducing) (rxn05324_c), EC 1.3.1.9, 2.3.1.86
   NADH + 2 H+ + (2E)-Dodecenoyl-[acp] => NAD + Dodecanoyl-ACP  (cytosol)
   Genes: 1606__SBML_DOT9SBML_DOT__peg_._176

2. dodecanoyl-[acyl-carrier-protein]:malonyl-[acyl-carrier-protein] C-acyltransferase (decarboxylating) (rxn05345_c), EC 2.3.1.179, 2.3.1.180, 2.3.1.41
   Dodecanoyl-ACP + Malonyl-acyl-carrierprotein- => CO2 + 3-oxotetradecanoyl-acp + ACP  (cytosol)
   Genes: (1606__SBML_DOT9SBML_DOT__peg_._1210 or 1606__SBML_DOT9SBML_DOT__peg_._166) and 1606__SBML_DOT9SBML_DOT__peg_._170

3. [Acyl-carrier-protein] acetyltransferase (rxn05458_c)
   CoA + H+ + hexadecanoyl-acp <=> Palmitoyl-CoA + ACP  (cytosol)
   Genes: 1606__SBML_DOT9SBML_DOT__peg_._168

4. Malonyl-CoA:[acyl-carrier-protein] S-malonyltransferase (rxn05465_c), EC 2.3.1.39, 2.3.1.85, 2.3.1.86
   H+ + Malonyl-CoA + ACP <=> CoA + Malonyl-acyl-carrierprotein-  (cytosol)
   Genes: 1606__SBML_DOT9SBML_DOT__peg_._168

5. butyryl-[acyl-carrier protein]:malonyl-[acyl-carrier-protein] C-acyltransferase (decarboxylating) (rxn05346_c), EC 2.3.1.179, 2.3.1.180, 2.3.1.41
   Butyryl-ACP + Malonyl-acyl-carrierprotein- => CO2 + 3-Oxohexanoyl-[acp] + ACP  (cytosol)
   Genes: (1606__SBML_DOT9SBML_DOT__peg_._1210 or 1606__SBML_DOT9SBML_DOT__peg_._166) and 1606__SBML_DOT9SBML_DOT__peg_._170

6. acetyl-CoA:[acyl-carrier-protein] S-acetyltransferase (rxn05349_c), EC 2.3.1.179, 2.3.1.180, 2.3.1.38
   Acetyl-CoA + ACP <=> CoA + Acetyl-ACP  (cytosol)
   Genes: (1606__SBML_DOT9SBML_DOT__peg_._1210 or 1606__SBML_DOT9SBML_DOT__peg_._166) and 1606__SBML_DOT9SBML_DOT__peg_._170

7. Acyl-[acyl-carrier-protein]:malonyl-[acyl-carrier-protein] C-acyltransferase (decarboxylating) (rxn05347_c), EC 2.3.1.179, 2.3.1.180, 2.3.1.41
   Malonyl-acyl-carrierprotein- + Acetyl-ACP => CO2 + Acetoacetyl-ACP + ACP  (cytosol)
   Genes: (1606__SBML_DOT9SBML_DOT__peg_._1210 or 1606__SBML_DOT9SBML_DOT__peg_._166) and 1606__SBML_DOT9SBML_DOT__peg_._170

8. hexanoyl-[acyl-carrier protein]:malonyl-[acyl-carrier-protein] C-acyltransferase (decarboxylating) (rxn05350_c), EC 2.3.1.179, 2.3.1.180, 2.3.1.41
   H+ + Hexanoyl-ACP + Malonyl-acyl-carrierprotein- => CO2 + 3-oxooctanoyl-acp + ACP  (cytosol)
   Genes: (1606__SBML_DOT9SBML_DOT__peg_._1210 or 1606__SBML_DOT9SBML_DOT__peg_._166) and 1606__SBML_DOT9SBML_DOT__peg_._170

9. Decanoyl-[acyl-carrier protein]:malonyl-[acyl-carrier-protein] C-acyltransferase (decarboxylating) (rxn05348_c), EC 2.3.1.179, 2.3.1.180, 2.3.1.41
   Decanoyl-ACP + Malonyl-acyl-carrierprotein- => CO2 + 3-oxododecanoyl-acp + ACP  (cytosol)
   Genes: (1606__SBML_DOT9SBML_DOT__peg_._1210 or 1606__SBML_DOT9SBML_DOT__peg_._166) and 1606__SBML_DOT9SBML_DOT__peg_._170

10. Tetradecanoyl-[acyl-carrier protein]:malonyl-[acyl-carrier-protein] C-acyltransferase (decarboxylating) (rxn05344_c), EC 2.3.1.179, 2.3.1.180, 2.3.1.41
   Myristoyl-ACP + Malonyl-acyl-carrierprotein- => CO2 + 3-oxohexadecanoyl-acp + ACP  (cytosol)
   Genes: (1606__SBML_DOT9SBML_DOT__peg_._1210 or 1606__SBML_DOT9SBML_DOT__peg_._166) and 1606__SBML_DOT9SBML_DOT__peg_._170

11. Octanoyl-[acyl-carrier protein]:malonyl-[acyl-carrier-protein] C-acyltransferase (decarboxylating) (rxn05343_c), EC 2.3.1.179, 2.3.1.180, 2.3.1.41
   Octanoyl-ACP + Malonyl-acyl-carrierprotein- => CO2 + 3-oxodecanoyl-acp + ACP  (cytosol)
   Genes: (1606__SBML_DOT9SBML_DOT__peg_._1210 or 1606__SBML_DOT9SBML_DOT__peg_._166) and 1606__SBML_DOT9SBML_DOT__peg_._170

12. Decanoyl-[acyl-carrier protein]:malonyl-CoA C-acyltransferase(decarboxylating, oxoacyl- and enoyl-reducing) (rxn05327_c), EC 1.3.1.9, 2.3.1.86
   NADH + 2 H+ + (2E)-Decenoyl-[acp] => NAD + Decanoyl-ACP  (cytosol)
   Genes: 1606__SBML_DOT9SBML_DOT__peg_._176

13. Butyryl-[acyl-carrier protein]:malonyl-CoA C-acyltransferase(decarboxylating, oxoacyl- and enoyl-reducing) (rxn05322_c), EC 1.3.1.9, 2.3.1.86
   NADH + 2 H+ + But-2-enoyl-[acyl-carrier protein] => NAD + Butyryl-ACP  (cytosol)
   Genes: 1606__SBML_DOT9SBML_DOT__peg_._176

14. rxn07579 (rxn07579_c), EC 1.3.1.-, 1.3.1.9
   NADH + H+ + (2E)-Octadecenoyl-[acp] <=> NAD + Stearoyl-[acyl-carrier protein]  (cytosol)
   Genes: 1606__SBML_DOT9SBML_DOT__peg_._176

15. Octanoyl-[acyl-carrier protein]:malonyl-CoA C-acyltransferase(decarboxylating, oxoacyl- and enoyl-reducing) (rxn05325_c), EC 1.3.1.9, 2.3.1.86
   NADH + H+ + (2E)-Octenoyl-[acp] => NAD + Octanoyl-ACP  (cytosol)
   Genes: 1606__SBML_DOT9SBML_DOT__peg_._176

16. Hexadecanoyl-[acyl-carrier protein]:malonyl-CoA C-acyltransferase(decarboxylating, oxoacyl- and enoyl-reducing) (rxn05328_c), EC 1.3.1.9, 2.3.1.86
   NADH + H+ + (2E)-Hexadecenoyl-[acp] => NAD + hexadecanoyl-acp  (cytosol)
   Genes: 1606__SBML_DOT9SBML_DOT__peg_._176

17. Tetradecanoyl-[acyl-carrier protein]:malonyl-CoA C-acyltransferase(decarboxylating, oxoacyl- and enoyl-reducing) (rxn05323_c), EC 1.3.1.9, 2.3.1.86
   NADH + 2 H+ + (2E)-Tetradecenoyl-[acp] => NAD + Myristoyl-ACP  (cytosol)
   Genes: 1606__SBML_DOT9SBML_DOT__peg_._176

18. Hexanoyl-[acyl-carrier protein]:malonyl-CoA C-acyltransferase(decarboxylating, oxoacyl- and enoyl-reducing) (rxn05326_c), EC 1.3.1.9, 2.3.1.86
   NADH + H+ + (2E)-Hexenoyl-[acp] => NAD + Hexanoyl-ACP  (cytosol)
   Genes: 1606__SBML_DOT9SBML_DOT__peg_._176

Genes: 1606__SBML_DOT9SBML_DOT__peg_._1210, 1606__SBML_DOT9SBML_DOT__peg_._166, 1606__SBML_DOT9SBML_DOT__peg_._170, 1606__SBML_DOT9SBML_DOT__peg_._176, 1606__SBML_DOT9SBML_DOT__peg_._168